A KEGG organism pathway
Organism: Arthrobacter sp. YN (Prokaryotes > Bacteria > Actinomycetota > Arthrobacter)
Derived from the reference map by orthology, which does not show that the pathway is active here.
Only part of this genome's gene assignments is listed here.

## Reactions
- Nitrite => Ammonia. Ammonia + 3 NAD+ + 2 H2O <=> Nitrite + 3 NADH + 3 H+ (R00787, EC 1.7.1.15, 1.7.1.4). Catalysed by nitrite reductase (NADH) small subunit: nirD (CGK93_07265); nitrite reductase [NAD(P)H] small subunit: CGK93_18305; nitrite reductase [NAD(P)H] large subunit: CGK93_18310.

Name of this pathway: Nitrogen cycle - Arthrobacter sp. YN
KEGG pathway arn01310
Class: Pathway map

## Modules complete in this genome
- Assimilatory nitrate reduction, nitrate => ammonia (M00531)
